A KEGG organism pathway
Organism: Corynebacterium pseudotuberculosis FRC41 (Prokaryotes > Bacteria > Actinomycetota > Corynebacterium)
Derived from the reference map by orthology, which does not show that the pathway is active here.

Genes
  CPFRC_00815: DNA polymerase III subunit epsilon [K02342; EC 2.7.7.7]
  CPFRC_04365: 3'-5' exonuclease [K02342; EC 2.7.7.7]
  CPFRC_04515: 3'-5' exonuclease [K02342; EC 2.7.7.7]
  CPFRC_06900: DNA polymerase III subunit epsilon [K02342; EC 2.7.7.7]
  dnaE (CPFRC_06935): DNA polymerase III subunit alpha [K02337; EC 2.7.7.7]
  CPFRC_00760: DNA polymerase III subunit gamma and tau [K02343; EC 2.7.7.7]
  CPFRC_01175: DNA polymerase III subunit delta' [K02341; EC 2.7.7.7]
  holA (CPFRC_07920): DNA polymerase III subunit delta [K02340; EC 2.7.7.7]
  CPFRC_00015: DNA polymerase III subunit beta [K02338; EC 2.7.7.7]
  dnaB (CPFRC_10250): replicative DNA helicase [K02314; EC 5.6.2.3]
  CPFRC_07605: DNA primase [K02316; EC 2.7.7.101]
  CPFRC_08135: single-stranded DNA-binding protein [K03111]
  ssb (CPFRC_10270): single-stranded DNA-binding protein [K03111]
  CPFRC_07500: bifunctional RNase H/acid phosphatase [K22316; EC 3.1.26.4, 3.1.3.73]
  CPFRC_06645: ribonuclease HII [K03470; EC 3.1.26.4]
  polA (CPFRC_04680): DNA polymerase I [K02335; EC 2.7.7.7]
  ligA (CPFRC_04370): NAD-dependent DNA ligase LigA [K01972; EC 6.5.1.2]

This pathway is DNA replication - Corynebacterium pseudotuberculosis FRC41.
KEGG pathway cpu03030
Class: Genetic Information Processing > Replication and repair
